The Consensus Genome-Scale Metabolic Model of Yeast (hongzhonglu/digital_cell_course): Transport [c, v]
Organism: Saccharomyces cerevisiae S288C
28 reactions and 6 genes.

1. taurcholate via ABC system
   ATP [cytoplasm] + H2O [cytoplasm] + taurocholic acid [cytoplasm] -> ADP [cytoplasm] + H+ [cytoplasm] + phosphate [cytoplasm] + taurocholic acid [vacuole]
   Genes: YBT1
   Evidence: PMID 9182565

2. glycogen vacuolar 'transport' via autophagy
   glycogen [cytoplasm] -> glycogen [vacuole]
   Evidence: PMID 11486014

3. L-arganine transport
   H+ [vacuole] + L-arginine [cytoplasm] -> H+ [cytoplasm] + L-arginine [vacuole]
   Genes: YPQ1 or VBA2
   Evidence: PMID 15572352

4. L-histidine transport, vacuolar
   H+ [vacuole] + L-histidine [cytoplasm] -> H+ [cytoplasm] + L-histidine [vacuole]
   Genes: YPQ1 or VBA2 or VBA3 or VBA1
   Evidence: PMID 15572352

5. L-lysine transport
   H+ [vacuole] + L-lysine [cytoplasm] -> H+ [cytoplasm] + L-lysine [vacuole]
   Genes: YPQ1 or VBA2 or VBA3 or VBA1
   Evidence: PMID 15572352

6. H+ diffusion
   H+ [cytoplasm] <-> H+ [vacuole]

7. phosphate transport
   phosphate [cytoplasm] <-> phosphate [vacuole]
   Genes: PHO91

8. trehalose vacuolar transport
   trehalose [cytoplasm] <-> trehalose [vacuole]

9. water diffusion
   H2O [cytoplasm] <-> H2O [vacuole]

10. L-alanyl-L-glutamate transport in via proton symport
   H+ [cytoplasm] + Ala-Glu [cytoplasm] <-> H+ [vacuole] + Ala-Glu [vacuole]
   Note: added after the Biolog update (PR #149); rhea:35131;Ala-Glu_N Source

11. Ala-Thr transport via proton symport
   H+ [cytoplasm] + Ala-Thr [cytoplasm] <-> H+ [vacuole] + Ala-Thr [vacuole]
   Note: added after the Biolog update (PR #149); Ala-Thr_N Source

12. Gly-Met transport via proton symport
   H+ [cytoplasm] + Gly-Met [cytoplasm] <-> H+ [vacuole] + Gly-Met [vacuole]
   Note: added after the Biolog update (PR #149); seed:rxn12552;Gly-Met_N Source

13. Gly-Gln transport via proton symport
   H+ [cytoplasm] + Gly-Gln [cytoplasm] <-> H+ [vacuole] + Gly-Gln [vacuole]
   Note: added after the Biolog update (PR #149); seed:rxn12555;Gly-Gln_N Source

14. Ala-Gln transport via proton symport
   H+ [cytoplasm] + Ala-Gln [cytoplasm] <-> H+ [vacuole] + Ala-Gln [vacuole]
   Note: added after the Biolog update (PR #149); seed:rxn12568;Ala-Gln_N Source

15. Ala-His transport via proton symport
   H+ [cytoplasm] + Ala-His [cytoplasm] <-> H+ [vacuole] + Ala-His [vacuole]
   Note: added after the Biolog update (PR #149); seed:rxn12594;Ala-His_N Source

16. ala-L-asp-L transport via proton symport
   H+ [cytoplasm] + Ala-Asp [cytoplasm] <-> H+ [vacuole] + Ala-Asp [vacuole]
   Note: added after the Biolog update (PR #149); seed:rxn12628;Ala-Asp_N Source

17. Gly-Glu transport via proton symport (cytosol to vacuole)
   H+ [cytoplasm] + Gly-Glu [cytoplasm] <-> H+ [vacuole] + Gly-Glu [vacuole]
   Note: added after the Biolog update (PR #149); Gly-Glu_N Source

18. L-methionine transport, vacuoluar
   L-methionine [cytoplasm] <-> L-methionine [vacuole]
   Note: added after the Biolog update (PR #149); L-methionine_N Source

19. L-threonine transport, vacuoluar
   L-threonine [cytoplasm] <-> L-threonine [vacuole]
   Note: added after the Biolog update (PR #149); L-threonine_N Source

20. Met-Ala transport via proton symport (cytosol to vacuole)
   H+ [cytoplasm] + Met-Ala [cytoplasm] <-> H+ [vacuole] + Met-Ala [vacuole]
   Note: added after the Biolog update (PR #149); Met-Ala_N Source

21. Ala-Leu transport via proton symport (cytosol to vacuole)
   H+ [cytoplasm] + Ala-Leu [cytoplasm] <-> H+ [vacuole] + Ala-Leu [vacuole]
   Note: added after the Biolog update (PR #149); Ala-Leu_N Source

22. L-alanylglycine transport via proton antiport
   H+ [cytoplasm] + Ala-Gly [cytoplasm] <-> H+ [vacuole] + Ala-Gly [vacuole]
   Note: added after the Biolog update (PR #149); seed:rxn12625;Ala-Gly_N Source

23. Gly-Asn transport via proton symport
   H+ [cytoplasm] + Gly-Asn [cytoplasm] <-> H+ [vacuole] + Gly-Asn [vacuole]
   Note: added after the Biolog update (PR #149); Gly-Asn_N Source

24. L-alanine transport in via proton symport
   H+ [cytoplasm] + L-alanine [cytoplasm] <-> H+ [vacuole] + L-alanine [vacuole]
   Note: added after the Biolog update (PR #149); rhea:29443;L-alanine_N Source

25. Glycine transport (vacuole)
   H+ [cytoplasm] + L-glycine [cytoplasm] <-> H+ [vacuole] + L-glycine [vacuole]
   Note: added after the Biolog update (PR #149); rhea:28899;L-glycine_N Source

26. ATP transport, EC 2.7.4.6
   ATP [cytoplasm] + ADP [vacuole] <-> ADP [cytoplasm] + ATP [vacuole]
   Note: added after Gapfilling (PR #185); rhea:34999; unknown transporter

27. D-mannose 6-phosphate transport
   D-mannose 6-phosphate [cytoplasm] <-> D-mannose 6-phosphate [vacuole]
   Note: added after Gapfilling (PR #185); seed:rxn08880; unknown transporter

28. polyphosphate transport, v-c
   H+ [vacuole] + polyphosphate [vacuole] <-> H+ [cytoplasm] + polyphosphate [cytoplasm]
   Note: Volatile esters and polyphosphate curation (PR #337)